Generated by homology with MetaCyc database (JunGeng/Microbiota-D3): cis-vaccenate biosynthesis
Organism: Parasutterella excrementihominis YIT 11859
4 reactions and 5 genes.

- Malonyl-acyl-carrierprotein- + H+ + O-(S-9Z-hexadecenoylpantetheine-4'-phosphoryl)-L-serine residue → 3-oxo-cis-vaccenoyl-ACPs + Acyl carrier protein + CO2 in the system. 3-oxo-cis-vaccenoyl-[acp] synthase (EC 2.3.1.179), encoded by fabF. Rhea 14566.
- 3-oxo-cis-vaccenoyl-ACPs + NADPH + H+ → NADP+ + (R)-3-hydroxy-cis-vacc-11-enoyl-[acp] in the system. 3-oxo-cis-vaccenoyl-[acp] reductase (EC 1.1.1.100), encoded by fabG.
- (R)-3-hydroxy-cis-vacc-11-enoyl-[acp] → H2O + a ( 2-trans-11-cis)-octadeca-2,11-dienoyl-[acyl-carrier protein] in the system. 3-hydroxy cis vaccenoyl-[acp] dehydratase (EC 4.2.1.59), encoded by fabZ.
- NADH + H+ + a ( 2-trans-11-cis)-octadeca-2,11-dienoyl-[acyl-carrier protein] → Cis-vaccenoyl-ACPs + NAD+ in the system. cis-vaccen-2-enoyl-[acp] reductase (EC 1.3.1.9), encoded by HMPREF9439_RS06640 or HMPREF9439_RS06175.